mko_add_from_modelseed (xinlia/BuildGEM): Glycine, serine and threonine metabolism
Organism: Methylomonas koyamae
22 reactions.
The model file names no subsystems; reactions are grouped by the subsystem or pathway that their identifiers have in BiGG, VMH, KEGG or MetaCyc, so a group may be only a fragment of its pathway.

- NAD + 3-Phosphoglycerate <=> 3-Phosphonooxypyruvate + NADH + H+ in the cytosol. 3-Phospho-D-glycerate:NAD+ 2-oxidoreductase (EC 1.1.1.95), no gene assigned.
- phosphoserine + 2-Oxoglutarate <=> L-Glutamate + 3-Phosphonooxypyruvate in the cytosol. 3-Phosphoserine:2-oxoglutarate aminotransferase (EC 2.6.1.52), no gene assigned.
- 2-Oxoglutarate + Glycine <=> L-Glutamate + Glyoxalate in the cytosol. Glycine:2-oxoglutarate aminotransferase (EC 2.6.1.4, 2.6.1.44), no gene assigned.
- L-Serine + Glyoxalate <=> Hydroxypyruvate + Glycine in the cytosol. L-Serine:glyoxylate aminotransferase (EC 2.6.1.45), no gene assigned.
- H2O + Glycine + 5-10-Methylenetetrahydrofolate <=> L-Serine + Tetrahydrofolate in the cytosol. 5,10-Methylenetetrahydrofolate:glycine hydroxymethyltransferase (EC 2.1.2.1), no gene assigned.
- Pyruvate + L-Serine <=> L-Alanine + Hydroxypyruvate in the cytosol. L-Serine:pyruvate aminotransferase (EC 2.6.1.51), no gene assigned.
- L-Serine => NH3 + Pyruvate in the cytosol. L-serine ammonia-lyase (EC 4.2.1.13, 4.3.1.17, 4.3.1.19), no gene assigned.
- CDP-diacylglycerol + L-Serine => ps_BS + CMP + H+ in the cytosol. CDP-diacylglycerol:L-serine 3-phosphatidyltransferase (EC 2.7.8.8), no gene assigned.
- Indoleglycerol phosphate + L-Serine => L-Tryptophan + H2O + Glyceraldehyde3-phosphate in the cytosol. L-serine hydro-lyase [adding 1-C-(indol-3-yl)glycerol 3-phosphate; L-tryptophan and glyceraldehyde-3-phosphate-forming] (EC 4.2.1.20), no gene assigned.
- Tetrahydrofolate + S-Aminomethyldihydrolipoylprotein => Dihydrolipolprotein + NH3 + 5-10-Methylenetetrahydrofolate in the cytosol. S-aminomethyldihydrolipoylprotein:(6S)-tetrahydrofolate aminomethyltransferase (ammonia-forming) (EC 2.1.2.10), no gene assigned.
- NAD + Dihydrolipolprotein => NADH + H+ + Lipoylprotein in the cytosol. dihydrolipoylprotein:NAD+ oxidoreductase (EC 1.8.1.4), no gene assigned.
- Lipoylprotein + Glycine + H+ => S-Aminomethyldihydrolipoylprotein + CO2 in the cytosol. glycine:lipoylprotein oxidoreductase (decarboxylating and acceptor-aminomethylating) (EC 1.4.4.2), no gene assigned.
- L-Threonine <=> Glycine + Acetaldehyde in the cytosol. L-threonine acetaldehyde-lyase (glycine-forming) (EC 4.1.2.5), no gene assigned.
- L-Allothreonine <=> Glycine + Acetaldehyde in the cytosol. L-Allothreonine acetaldehyde-lyase (EC 4.1.2.48, 4.1.2.49, 4.1.2.5), no gene assigned.
- ATP + L-Aspartate => 4-Phospho-L-aspartate + ADP in the cytosol. ATP:L-aspartate 4-phosphotransferase (EC 2.7.2.4), no gene assigned.
- H2O + phosphoserine => Phosphate + L-Serine in the cytosol. O-phospho-L-serine phosphohydrolase (EC 3.1.3.3), no gene assigned.
- O-Phospho-L-homoserine + H2O => Phosphate + L-Threonine in the cytosol. O-phospho-L-homoserine phosphate-lyase (adding water;L-threonine-forming) (EC 4.2.3.1, 4.2.99.2), no gene assigned.
- L-Threonine => 2-Oxobutyrate + NH3 in the cytosol. L-threonine ammonia-lyase (2-oxobutanoate-forming) (EC 4.3.1.19), no gene assigned.
- L-Homoserine + NAD <=> NADH + H+ + L-Aspartate4-semialdehyde in the cytosol. L-Homoserine:NAD+ oxidoreductase (EC 1.1.1.3), no gene assigned.
- L-Aspartate4-semialdehyde + NADP + Phosphate => NADPH + H+ + 4-Phospho-L-aspartate in the cytosol. L-Aspartate-4-semialdehyde:NADP+ oxidoreductase (phosphorylating) (EC 1.2.1.11), no gene assigned.
- NADP + L-Homoserine <=> NADPH + H+ + L-Aspartate4-semialdehyde in the cytosol. L-Homoserine:NADP+ oxidoreductase (EC 1.1.1.3), no gene assigned.
- Aminoacetone + H2O + O2 => 2-Oxopropanal + NH3 + H2O2 in the cytosol. Aminoacetone:oxygen oxidoreductase(deaminating)(flavin-containing) (EC 1.4.3.21, 1.4.3.4), no gene assigned.